Organism: Rattus norvegicus
Category: Metabolite Pathway / Metabolic
Propagated by homology from PW016210

## Description
Phosphatidylethanolamines (PE) are a class of phospholipids that incorporate a phosphoric acid headgroup into a diacylglycerol backbone. They are the second most abundant phospholipid in eukaryotic cell membranes, and contrary to phosphatidylcholine, it is concentrated with phosphatidylserine in the cell membrane's inner leaflet. In the visualization, all enzymes that are dark green in colour are membrane-localized. The first pathway synthesizes phosphatidylethanolamine from ethanolamine via the Kennedy pathway. First, the cytosol-localized enzyme choline/ethanolamine kinase catalyzes the conversion of choline into phosphocholine. Second, choline-phosphate cytidylyltransferase, localized to the endoplasmic reticulum membrane, catalyzes the conversion of phosphocholine to CDP-choline. Last, choline/ethanolaminephosphotransferase catalyzes phosphatidylcholine biosynthesis from CDP-choline. It requires either magnesium or manganese ions as cofactors. Phosphatidylethanolamine is also synthesized from phosphatidylserine at the mitochondrial inner membrane by phosphatidylserine decarboxylase. Phosphatidylserine, itself, is synthesized using a base-exchange reaction with phosphatidylcholine. This reaction is catalyzed by phosphatidylserine synthase which is located in the endoplasmic reticulum membrane.

## Proteins
Phosphatidylserine decarboxylase proenzyme, mitochondrial (Pisd, D3ZAW2); Phosphatidylserine synthase 1 (Ptdss1, Q5PQL5); Ethanolamine-phosphate cytidylyltransferase (Pcyt2, O88637); Choline kinase alpha (Chka, Q01134); Cholinephosphotransferase 1 (Chpt1, Q66H21)

## Metabolites
Adenosine diphosphate; Adenosine triphosphate; CDP-Ethanolamine; Carbon dioxide; Choline; Cytidine monophosphate; Cytidine triphosphate; DG(18:3(6Z,9Z,12Z)/22:2(13Z,16Z)/0:0); Ethanolamine; Hydrogen Ion; L-Serine; O-Phosphoethanolamine; PC(18:3(6Z,9Z,12Z)/22:2(13Z,16Z)); PE(18:3(6Z,9Z,12Z)/22:2(13Z,16Z)); PS(18:3(6Z,9Z,12Z)/22:2(13Z,16Z)); Pyrophosphate

## Steps
1. PC(18:3(6Z,9Z,12Z)/22:2(13Z,16Z)) + L-Serine => Choline + PS(18:3(6Z,9Z,12Z)/22:2(13Z,16Z)); catalysed by Phosphatidylserine synthase 1 (Ptdss1); EC 2.7.8.-
2. Transport: PS(18:3(6Z,9Z,12Z)/22:2(13Z,16Z)) [Endoplasmic Reticulum Membrane] => PS(18:3(6Z,9Z,12Z)/22:2(13Z,16Z)) [Mitochondrial Inner Membrane]
3. PS(18:3(6Z,9Z,12Z)/22:2(13Z,16Z)) => PE(18:3(6Z,9Z,12Z)/22:2(13Z,16Z)) + Carbon dioxide; catalysed by Phosphatidylserine decarboxylase proenzyme, mitochondrial (Pisd)
4. Transport: PE(18:3(6Z,9Z,12Z)/22:2(13Z,16Z)) [Endoplasmic Reticulum Membrane] => PE(18:3(6Z,9Z,12Z)/22:2(13Z,16Z)) [Mitochondrial Inner Membrane]
5. Ethanolamine + Adenosine triphosphate => Adenosine diphosphate + Hydrogen Ion + O-Phosphoethanolamine; catalysed by Choline/ethanolamine kinase (Chka); EC 2.7.1.82
6. Cytidine triphosphate + O-Phosphoethanolamine => CDP-Ethanolamine + Pyrophosphate; catalysed by Ethanolamine-phosphate cytidylyltransferase (Pcyt2); EC 2.7.7.14
7. CDP-Ethanolamine + DG(18:3(6Z,9Z,12Z)/22:2(13Z,16Z)/0:0) => Cytidine monophosphate + PE(18:3(6Z,9Z,12Z)/22:2(13Z,16Z)); catalysed by Cholinephosphotransferase 1 (Chpt1)

## Linked pathways
Phosphatidylcholine Biosynthesis via PC(18:3(6Z,9Z,12Z)/22:2(13Z,16Z))

## References
PMID 15057822, PMID 15632090, PMID 22673903, PMID 15489334, PMID 6862014, PMID 2618245

Pathway: Phosphatidylethanolamine Biosynthesis PE(18:3(6Z,9Z,12Z)/22:2(13Z,16Z)) (SMP0087718, PW088737)